One subsystem of bin.2 (chinnyy/Gapseq_sponge_MAGs), a genome-scale metabolic model of an organism or community that the file does not name: 5 reactions.
The model file names no subsystems; reactions are grouped by the subsystem or pathway that their identifiers have in BiGG, VMH, KEGG or MetaCyc, so a group may be only a fragment of its pathway.

1. L-Arginine iminohydrolase, EC 3.5.3.6
   H2O + L-Arginine => NH3 + Citrulline  (cytosol)

2. L-ornithine carboxy-lyase (putrescine-forming), EC 4.1.1.17
   H+ + Ornithine => CO2 + Putrescine  (cytosol)

3. carboxyspermidine:NADP+ oxidoreductase, EC 1.5.1.-, 1.5.1.43
   H+ + NADPH + Putrescine + L-Aspartate4-semialdehyde <=> NADP + H2O + (2S)-2-amino-5-[(3-aminopropyl)amino]pentanoate  (cytosol)

4. carboxyspermidine carboxy-lyase (spermidine-forming), EC 4.1.1.-, 4.1.1.96
   H+ + (2S)-2-amino-5-[(3-aminopropyl)amino]pentanoate => CO2 + Spermidine  (cytosol)

5. L-Proline:NAD+ 5-oxidoreductase, EC 1.5.1.2
   2 H+ + NADH + 1-Pyrroline-5-carboxylate => NAD + L-Proline  (cytosol)

Subsystem: Arginine and proline metabolism